Glycosphingolipid biosynthesis - ganglio series in Stackebrandtia nassauensis (strain DSM 44728 / NRRL B-16338 / NBRC 102104 / LLR-40K-21)
Subsystem of Path2Models BMID000000141084, a genome-scale metabolic model of Stackebrandtia nassauensis (strain DSM 44728 / NRRL B-16338 / NBRC 102104 / LLR-40K-21). It holds 2 reactions and 2 genes.
The model assigns no subsystems; reactions are grouped by the KEGG pathway of their KEGG reaction, so a group may be only a fragment of its pathway. Arrows are two-way because the pipeline did not curate directions.

1. (N-Acetylneuraminyl)-galactosylglucosylceramide N-acetylgalactosaminyltransferase, EC 2.4.1.165, 2.4.1.92
   H(+) + UDP + beta-D-GalNAc-(1->4)-[alpha-Neu5Ac-(2->3)]-beta-D-Gal-(1->4)-beta-D-Glc-(1<->1')-Cer <-> UDP-N-acetyl-alpha-D-galactosamine + alpha-N-acetylneuraminyl-(2->3)-alpha-D-galactosyl-(1->4)-beta-D-glucosyl-(1<->1)-ceramide  (intracellular)
   Genes: Snas_0390 or Snas_5877

2. N-Acetyl-D-galactosaminyl-(N-acetylneuraminyl)-D-galactosyl-D- glucosylceramide N-acetylhexosaminohydrolase, EC 3.2.1.52
   H2O + beta-D-GalNAc-(1->4)-[alpha-Neu5Ac-(2->3)]-beta-D-Gal-(1->4)-beta-D-Glc-(1<->1')-Cer <-> N-acetyl-D-galactosamine + alpha-N-acetylneuraminyl-(2->3)-alpha-D-galactosyl-(1->4)-beta-D-glucosyl-(1<->1)-ceramide  (intracellular)
   Genes: Snas_0390 or Snas_5877